A KEGG organism pathway
Organism: Acanthopagrus latus (yellowfin seabream) (Eukaryotes > Animals > Fishes > other Teleostei)
Projected from a reference pathway through KEGG orthologs, so not all of it need apply to this organism.

[Reaction sequence 1]
1) Glycine => 5-Aminolevulinate. Succinyl-CoA + Glycine <=> 5-Aminolevulinate + CoA + CO2 (R00830, EC 2.3.1.37). Catalysed by 5-aminolevulinate synthase: alas1 (119021677), 119022092, alas2 (119022904).
2) 5-Aminolevulinate => Porphobilinogen. 2 5-Aminolevulinate <=> Porphobilinogen + 2 H2O (R00036, EC 4.2.1.24). Catalysed by porphobilinogen synthase: alad (119030263).
3) Porphobilinogen => Hydroxymethylbilane. 4 Porphobilinogen + H2O <=> Hydroxymethylbilane + 4 Ammonia (R00084, EC 2.5.1.61). Catalysed by hydroxymethylbilane synthase: 119010969.
4) Hydroxymethylbilane => Uroporphyrinogen III. Hydroxymethylbilane <=> Uroporphyrinogen III + H2O (R03165, EC 4.2.1.75). Catalysed by uroporphyrinogen-III synthase: uros (119009961).
5) Uroporphyrinogen III => Coproporphyrinogen III. Uroporphyrinogen III <=> Coproporphyrinogen III + 4 CO2 (R03197, EC 4.1.1.37). Catalysed by uroporphyrinogen decarboxylase: urod (119011834).
6) Coproporphyrinogen III => Protoporphyrinogen IX. Coproporphyrinogen III + Oxygen <=> Protoporphyrinogen IX + 2 CO2 + 2 H2O (R03220, EC 1.3.3.3). Catalysed by coproporphyrinogen III oxidase: cpox (119028170).
7) Protoporphyrinogen IX => Protoporphyrin. Protoporphyrinogen IX + 3 Oxygen <=> Protoporphyrin + 3 Hydrogen peroxide (R03222, EC 1.3.3.4). Catalysed by protoporphyrinogen/coproporphyrinogen III oxidase: ppox (119006273).
8) Protoporphyrin => Heme. Protoporphyrin + Fe2+ <=> Heme + 2 H+ (R00310, EC 4.98.1.1). Catalysed by protoporphyrin/coproporphyrin ferrochelatase: fech (119030013).

[Reaction sequence 2]
1) L-Tryptophan => L-Formylkynurenine. L-Tryptophan + Oxygen <=> L-Formylkynurenine (R00678, EC 1.13.11.11, 1.13.11.52). Catalysed by tryptophan 2,3-dioxygenase: tdo2a (119007374); indoleamine 2,3-dioxygenase: ido1 (119019532), 119033434.
2) L-Formylkynurenine => L-Kynurenine. L-Formylkynurenine + H2O <=> Formate + L-Kynurenine (R01959, EC 3.5.1.9). Catalysed by arylformamidase: afmid (119016773).
3) L-Kynurenine => 3-Hydroxy-L-kynurenine. L-Kynurenine + Oxygen + NADPH + H+ <=> 3-Hydroxy-L-kynurenine + NADP+ + H2O (R01960, EC 1.14.13.9). Catalysed by kynurenine 3-monooxygenase: 119033353.
4) 3-Hydroxy-L-kynurenine => 3-Hydroxyanthranilate. 3-Hydroxy-L-kynurenine + H2O <=> 3-Hydroxyanthranilate + L-Alanine (R02668, EC 3.7.1.3). Catalysed by kynureninase: kynu (119015245).
5) 3-Hydroxyanthranilate => 2-Amino-3-carboxymuconate semialdehyde. 3-Hydroxyanthranilate + Oxygen <=> 2-Amino-3-carboxymuconate semialdehyde (R02665, EC 1.13.11.6). Catalysed by 3-hydroxyanthranilate 3,4-dioxygenase: haao (119033322).
6) 2-Amino-3-carboxymuconate semialdehyde => Quinolinate. Quinolinate + H2O <=> 2-Amino-3-carboxymuconate semialdehyde (R04293). Non-enzymatic.
7) Quinolinate => Nicotinate D-ribonucleotide. Nicotinate D-ribonucleotide + Diphosphate + CO2 <=> Quinolinate + 5-Phospho-alpha-D-ribose 1-diphosphate (R03348, EC 2.4.2.19). Catalysed by nicotinate-nucleotide pyrophosphorylase (carboxylating): 119022959.
8) Nicotinate D-ribonucleotide => Deamino-NAD+. ATP + Nicotinate D-ribonucleotide <=> Diphosphate + Deamino-NAD+ (R03005, EC 2.7.7.1, 2.7.7.18). Catalysed by nicotinamide mononucleotide adenylyltransferase: 119011202, nmnat2 (119011476), nmnat1 (119022399).
9) Deamino-NAD+ => NAD+. ATP + Deamino-NAD+ + L-Glutamine + H2O <=> AMP + Diphosphate + NAD+ + L-Glutamate (R00257, EC 6.3.5.1). Catalysed by NAD+ synthase (glutamine-hydrolysing): nadsyn1 (119006119).

[Reaction sequence 3 (genes listed for only part of it)]
1) 4-Hydroxybenzoate + all-trans-Polyprenyl diphosphate => 4-Hydroxy-3-polyprenylbenzoate. all-trans-Polyprenyl diphosphate + 4-Hydroxybenzoate <=> 4-Hydroxy-3-polyprenylbenzoate + Diphosphate (R05000, EC 2.5.1.39). Catalysed by 4-hydroxybenzoate polyprenyltransferase: coq2 (119020001).
2) 4-Hydroxy-3-polyprenylbenzoate => 3,4-Dihydroxy-5-polyprenylbenzoate. 4-Hydroxy-3-polyprenylbenzoate + 2 Reduced [2Fe-2S] ferredoxin + Oxygen + 2 H+ <=> 3,4-Dihydroxy-5-polyprenylbenzoate + 2 Oxidized [2Fe-2S] ferredoxin + H2O (R08770, EC 1.14.15.45). Catalysed by 4-hydroxy-3-polyprenylbenzoate 5-hydroxylase / 2-methoxy-6-polyprenylphenol 4-hydroxylase: coq6 (119005049).
3) 3,4-Dihydroxy-5-polyprenylbenzoate => 3-Methoxy-4-hydroxy-5-polyprenylbenzoate. 3,4-Dihydroxy-5-polyprenylbenzoate + S-Adenosyl-L-methionine <=> 3-Methoxy-4-hydroxy-5-polyprenylbenzoate + S-Adenosyl-L-homocysteine (R08771, EC 2.1.1.114). Catalysed by polyprenyldihydroxybenzoate methyltransferase / 3-demethylubiquinol 3-O-methyltransferase: coq3 (119005535).
4) 3-Methoxy-4-hydroxy-5-polyprenylbenzoate => 2-Polyprenyl-6-methoxyphenol. 3-Methoxy-4-hydroxy-5-polyprenylbenzoate <=> 2-Polyprenyl-6-methoxyphenol + CO2 (R08772, EC 4.1.1.130). Catalysed by 4-hydroxy-3-methoxy-5-polyprenylbenzoate decarboxylase: coq4 (119029610).
5) 2-Polyprenyl-6-methoxyphenol => 2-Methoxy-6-all-trans-polyprenyl-1,4-benzoquinol. 2-Polyprenyl-6-methoxyphenol + 2 Reduced [2Fe-2S] ferredoxin + Oxygen + 2 H+ <=> 2-Methoxy-6-all-trans-polyprenyl-1,4-benzoquinol + 2 Oxidized [2Fe-2S] ferredoxin + H2O (R13426, EC 1.14.15.46). Catalysed by 4-hydroxy-3-polyprenylbenzoate 5-hydroxylase / 2-methoxy-6-polyprenylphenol 4-hydroxylase: coq6.
6) 2-Methoxy-6-all-trans-polyprenyl-1,4-benzoquinol => 5-Methoxy-2-methyl-3-(all-trans-polyprenyl)benzene-1,4-diol. S-Adenosyl-L-methionine + 2-Methoxy-6-all-trans-polyprenyl-1,4-benzoquinol <=> S-Adenosyl-L-homocysteine + 5-Methoxy-2-methyl-3-(all-trans-polyprenyl)benzene-1,4-diol (R09737, EC 2.1.1.201). Catalysed by 2-methoxy-6-polyprenyl-1,4-benzoquinol methylase: coq5 (119019113).
7) 5-Methoxy-2-methyl-3-(all-trans-polyprenyl)benzene-1,4-diol => 2-Polyprenyl-3-methyl-6-methoxy-1,4-benzoquinone. Reaction R13456. No gene is listed for this step.
8) 2-Polyprenyl-3-methyl-6-methoxy-1,4-benzoquinone => 2-Polyprenyl-3-methyl-5-hydroxy-6-methoxy-1,4-benzoquinone. 2-Polyprenyl-3-methyl-6-methoxy-1,4-benzoquinone + NADH + Oxygen <=> 2-Polyprenyl-3-methyl-5-hydroxy-6-methoxy-1,4-benzoquinone + NAD+ + H2O (R13408, EC 1.14.13.253). Catalysed by 3-demethoxyubiquinone 3-hydroxylase (NADH): coq7 (119005622).
9) 2-Polyprenyl-3-methyl-5-hydroxy-6-methoxy-1,4-benzoquinone => Ubiquinone. 2-Polyprenyl-3-methyl-5-hydroxy-6-methoxy-1,4-benzoquinone + S-Adenosyl-L-methionine <=> Ubiquinone + S-Adenosyl-L-homocysteine (R08781, EC 2.1.1.64). Catalysed by polyprenyldihydroxybenzoate methyltransferase / 3-demethylubiquinol 3-O-methyltransferase: coq3.

[Reaction sequence 4]
1) IMP => N6-(1,2-Dicarboxyethyl)-AMP. GTP + IMP + L-Aspartate <=> GDP + Orthophosphate + N6-(1,2-Dicarboxyethyl)-AMP (R01135, EC 6.3.4.4). Catalysed by adenylosuccinate synthase: adss1 (119005089), adss2l (119031426), 119033482.
2) N6-(1,2-Dicarboxyethyl)-AMP => AMP. N6-(1,2-Dicarboxyethyl)-AMP <=> Fumarate + AMP (R01083, EC 4.3.2.2). Catalysed by adenylosuccinate lyase: adsl (119013951).
3) AMP => ADP. ATP + AMP <=> 2 ADP (R00127, EC 2.7.4.3). Catalysed by adenylate kinase: ak7b (119004782), ak5 (119010785), 119012284, ak2 (119016811), 119019358, ak8 (119020082), ak4 (119028913), ak1 (119030604); adenylate kinase: ak6 (119019426); adenylate/nucleoside-diphosphate kinase: ak9 (119012072). Alternatively: Nucleoside triphosphate + AMP <=> NDP + ADP (R00333, EC 2.7.4.10). Catalysed by nucleoside-triphosphate--adenylate kinase: ak3 (119029767).
4) ADP => ATP. ATP + NDP <=> ADP + Nucleoside triphosphate (R00331, EC 2.7.4.6). Catalysed by nucleoside-diphosphate kinase: 119010132, nme6 (119012958), 119013327, nme3 (119013710), nme4 (119014727), nme7 (119028247); adenylate/nucleoside-diphosphate kinase: ak9.

[Reaction sequence 5]
1) UMP <=> UDP. ATP + UMP <=> ADP + UDP (R00158, EC 2.7.4.14). Catalysed by UMP-CMP kinase: cmpk1 (119011495); UMP-CMP kinase 2, mitochondrial: cmpk2 (119005121).
2) UDP <=> UTP. ATP + UDP <=> ADP + UTP (R00156, EC 2.7.4.6). Catalysed by nucleoside-diphosphate kinase: 119010132, nme6, 119013327, nme3, nme4, nme7; adenylate/nucleoside-diphosphate kinase: ak9.
3) UTP => CTP. ATP + UTP + Ammonia <=> ADP + Orthophosphate + CTP (R00571, EC 6.3.4.2). Catalysed by CTP synthase: 119005358, ctps1a (119017052). Alternatively: ATP + UTP + L-Glutamine + H2O <=> ADP + Orthophosphate + CTP + L-Glutamate (R00573, EC 6.3.4.2). Catalysed by CTP synthase: 119005358, ctps1a.
4) CTP <=> CDP. ATP + CDP <=> ADP + CTP (R00570, EC 2.7.4.6). Catalysed by nucleoside-diphosphate kinase: 119010132, nme6, 119013327, nme3, nme4, nme7; adenylate/nucleoside-diphosphate kinase: ak9.

[Reaction sequence 6]
1) Tetrahydrofolate => 5,10-Methylenetetrahydrofolate. 5,10-Methylenetetrahydrofolate + Glycine + H2O <=> Tetrahydrofolate + L-Serine (R00945, EC 2.1.2.1). Catalysed by glycine hydroxymethyltransferase: shmt1 (119013285), shmt2 (119021409), 119023124.
2) 5,10-Methylenetetrahydrofolate <=> 5,10-Methenyltetrahydrofolate. 5,10-Methylenetetrahydrofolate + NADP+ <=> 5,10-Methenyltetrahydrofolate + NADPH (R01220, EC 1.5.1.5). Catalysed by methylenetetrahydrofolate dehydrogenase (NADP+) / methenyltetrahydrofolate cyclohydrolase / formyltetrahydrofolate synthetase: mthfd1b (119004743). Alternatively: 5,10-Methylenetetrahydrofolate + NAD+ <=> 5,10-Methenyltetrahydrofolate + NADH (R01218, EC 1.5.1.15). Catalysed by methylenetetrahydrofolate dehydrogenase(NAD+) / 5,10-methenyltetrahydrofolate cyclohydrolase: mthfd2 (119019845), mthfd2l (119020100).
3) 5,10-Methenyltetrahydrofolate <=> 10-Formyltetrahydrofolate. 5,10-Methenyltetrahydrofolate + H2O <=> 10-Formyltetrahydrofolate + H+ (R01655, EC 3.5.4.9). Catalysed by methylenetetrahydrofolate dehydrogenase (NADP+) / methenyltetrahydrofolate cyclohydrolase / formyltetrahydrofolate synthetase: mthfd1b; methylenetetrahydrofolate dehydrogenase(NAD+) / 5,10-methenyltetrahydrofolate cyclohydrolase: mthfd2, mthfd2l.
4) 10-Formyltetrahydrofolate => Tetrahydrofolate. Tetrahydrofolate + Formate + ATP <=> ADP + Orthophosphate + 10-Formyltetrahydrofolate (R00943, EC 6.3.4.3). Catalysed by methylenetetrahydrofolate dehydrogenase (NADP+) / methenyltetrahydrofolate cyclohydrolase / formyltetrahydrofolate synthetase: mthfd1b; monofunctional C1-tetrahydrofolate synthase, mitochondrial: mthfd1l (119012889).

[Reaction sequence 7]
1) Pantothenate => D-4'-Phosphopantothenate. ATP + Pantothenate <=> ADP + D-4'-Phosphopantothenate (R03018, EC 2.7.1.33). Catalysed by type II pantothenate kinase: pank1a (119033535), pank2 (119034438).
2) D-4'-Phosphopantothenate => (R)-4'-Phosphopantothenoyl-L-cysteine. ATP + D-4'-Phosphopantothenate + L-Cysteine <=> AMP + Diphosphate + (R)-4'-Phosphopantothenoyl-L-cysteine (R04230, EC 6.3.2.51). Catalysed by phosphopantothenate---cysteine ligase (ATP): ppcs (119021143).
3) (R)-4'-Phosphopantothenoyl-L-cysteine => Pantetheine 4'-phosphate. (R)-4'-Phosphopantothenoyl-L-cysteine <=> Pantetheine 4'-phosphate + CO2 (R03269, EC 4.1.1.36). Catalysed by phosphopantothenoylcysteine decarboxylase: ppcdc (119025171).
4) Pantetheine 4'-phosphate => Dephospho-CoA. ATP + Pantetheine 4'-phosphate <=> Diphosphate + Dephospho-CoA (R03035, EC 2.7.7.3). Catalysed by phosphopantetheine adenylyltransferase / dephospho-CoA kinase: coasy (119009848).
5) Dephospho-CoA => CoA. ATP + Dephospho-CoA <=> ADP + CoA (R00130, EC 2.7.1.24). Catalysed by dephospho-CoA kinase: dcakd (119010251); phosphopantetheine adenylyltransferase / dephospho-CoA kinase: coasy.

[Reaction sequence 8]
1) GTP => (8S)-3',8-Cyclo-7,8-dihydroguanosine 5'-triphosphate. GTP + S-Adenosyl-L-methionine + Reduced acceptor <=> (8S)-3',8-Cyclo-7,8-dihydroguanosine 5'-triphosphate + 5'-Deoxyadenosine + L-Methionine + Acceptor (R09394, EC 4.1.99.22). Catalysed by GTP 3',8-cyclase / cyclic pyranopterin monophosphate synthase: mocs1 (119004816).
2) (8S)-3',8-Cyclo-7,8-dihydroguanosine 5'-triphosphate => Precursor Z. (8S)-3',8-Cyclo-7,8-dihydroguanosine 5'-triphosphate + H2O <=> Precursor Z + Diphosphate (R11372, EC 4.6.1.17). Catalysed by GTP 3',8-cyclase / cyclic pyranopterin monophosphate synthase: mocs1.
3) Precursor Z => Molybdopterin. Precursor Z + 2 Thiocarboxy-[sulfur-carrier protein] <=> Molybdopterin + 2 Sulfur-carrier protein (R09395, EC 2.8.1.12). Catalysed by molybdopterin synthase catalytic subunit: 119029427.
4) Molybdopterin => Adenylated molybdopterin. ATP + Molybdopterin <=> Diphosphate + Adenylated molybdopterin (R09726, EC 2.7.7.75). Catalysed by gephyrin: gphnb (119012849), gphna (119034476).
5) Adenylated molybdopterin => Molybdoenzyme molybdenum cofactor. Adenylated molybdopterin + Molybdate <=> Molybdoenzyme molybdenum cofactor + AMP + H2O (R09735, EC 2.10.1.1). Catalysed by gephyrin: gphnb, gphna.

[Reaction sequence 9]
1) L-Glutamate => gamma-L-Glutamyl-L-cysteine. ATP + L-Glutamate + L-Cysteine <=> ADP + Orthophosphate + gamma-L-Glutamyl-L-cysteine (R00894, EC 6.3.2.2). Catalysed by glutamate---cysteine ligase catalytic subunit: gclc (119033375); glutamate---cysteine ligase regulatory subunit: gclm (119028274).
2) gamma-L-Glutamyl-L-cysteine => Glutathione. ATP + gamma-L-Glutamyl-L-cysteine + Glycine <=> ADP + Orthophosphate + Glutathione (R00497, EC 6.3.2.3). Catalysed by glutathione synthase: gss (119022847), 119023507.

[Reaction sequence 10 (genes listed for only part of it)]
1) D-Glucose 1-phosphate => UDP-glucose. UTP + D-Glucose 1-phosphate <=> Diphosphate + UDP-glucose (R00289, EC 2.7.7.9). Catalysed by UTP--glucose-1-phosphate uridylyltransferase: 119022212, ugp2b (119033545).
2) UDP-glucose => UDP-glucuronate. UDP-glucose + H2O + 2 NAD+ <=> UDP-glucuronate + 2 NADH + 2 H+ (R00286, EC 1.1.1.22). Catalysed by UDPglucose 6-dehydrogenase: ugdh (119018093).
3) UDP-glucuronate => beta-D-Glucuronoside. UDP-glucuronate + ROH <=> UDP + beta-D-Glucuronoside (R01383, EC 2.4.1.17). Catalysed by glucuronosyltransferase: 119010305, 119011643, 119017620, 119017624, 119018062, 119018063, 119018064, 119018065, 119018071, 119019180, 119020093, 119020094, 119024971, 119025547, ugt5g1 (119027777), 119030572, 119030661, 119030705.
4) beta-D-Glucuronoside => D-Glucuronate. H2O + beta-D-Glucuronoside <=> D-Glucuronate + Alcohol (R01478, EC 3.2.1.31). Catalysed by beta-glucuronidase: gusb (119031813).
5) D-Glucuronate => L-Gulonate. L-Gulonate + NADP+ <=> D-Glucuronate + NADPH + H+ (R01481, EC 1.1.1.2). Catalysed by alcohol dehydrogenase (NADP+): akr1a1a (119019581), akr1a1b (119028837).
6) L-Gulonate => L-Gulono-1,4-lactone. L-Gulono-1,4-lactone + H2O <=> L-Gulonate (R02933, EC 3.1.1.17). Catalysed by gluconolactonase: rgn (119015004).
7) L-Gulono-1,4-lactone => Ascorbate. Reaction R03184 then R00647 or R10053. No gene is listed for this step.

[Reaction sequence 11]
1) L-Glutamine => Carbamoyl phosphate. 2 ATP + L-Glutamine + HCO3- + H2O <=> 2 ADP + Orthophosphate + L-Glutamate + Carbamoyl phosphate (R00575, EC 6.3.5.5). Catalysed by carbamoyl-phosphate synthase / aspartate carbamoyltransferase / dihydroorotase: cad (119012526).
2) Carbamoyl phosphate => N-Carbamoyl-L-aspartate. Carbamoyl phosphate + L-Aspartate <=> Orthophosphate + N-Carbamoyl-L-aspartate (R01397, EC 2.1.3.2). Catalysed by carbamoyl-phosphate synthase / aspartate carbamoyltransferase / dihydroorotase: cad.
3) N-Carbamoyl-L-aspartate => (S)-Dihydroorotate. (S)-Dihydroorotate + H2O <=> N-Carbamoyl-L-aspartate (R01993, EC 3.5.2.3). Catalysed by carbamoyl-phosphate synthase / aspartate carbamoyltransferase / dihydroorotase: cad.
4) (S)-Dihydroorotate => Orotate. (S)-Dihydroorotate + Quinone <=> Orotate + Hydroquinone (R01868, EC 1.3.5.2). Catalysed by dihydroorotate dehydrogenase: dhodh (119017962).
5) Orotate + 5-Phospho-alpha-D-ribose 1-diphosphate => Orotidine 5'-phosphate. Orotidine 5'-phosphate + Diphosphate <=> Orotate + 5-Phospho-alpha-D-ribose 1-diphosphate (R01870, EC 2.4.2.10). Catalysed by uridine monophosphate synthetase: umps (119026340).
6) Orotidine 5'-phosphate => UMP. Orotidine 5'-phosphate <=> UMP + CO2 (R00965, EC 4.1.1.23). Catalysed by uridine monophosphate synthetase: umps.

[Reaction sequence 12 (genes listed for only part of it)]
1) L-Glutamyl-tRNA(Glu) => (S)-4-Amino-5-oxopentanoate. Reaction R04109. No gene is listed for this step.
2) (S)-4-Amino-5-oxopentanoate => 5-Aminolevulinate. Reaction R02272. No gene is listed for this step.
3) 5-Aminolevulinate => Porphobilinogen. Reaction R00036 (alad), as in step 2 of reaction sequence 1.
4) Porphobilinogen => Hydroxymethylbilane. Reaction R00084 (119010969), as in step 3 of reaction sequence 1.
5) Hydroxymethylbilane => Uroporphyrinogen III. Reaction R03165 (uros), as in step 4 of reaction sequence 1.
6) Uroporphyrinogen III => Coproporphyrinogen III. Reaction R03197 (urod), as in step 5 of reaction sequence 1.
7) Coproporphyrinogen III => Coproporphyrin III. Coproporphyrinogen III + 3 Oxygen <=> Coproporphyrin III + 3 Hydrogen peroxide (R04178, EC 1.3.3.15). Catalysed by protoporphyrinogen/coproporphyrinogen III oxidase: ppox.
8) Coproporphyrin III => Fe-coproporphyrin III. Fe-coproporphyrin III + 2 H+ <=> Coproporphyrin III + Fe2+ (R11329, EC 4.99.1.9). Catalysed by protoporphyrin/coproporphyrin ferrochelatase: fech.
9) Fe-coproporphyrin III => Heme. Reaction R11522. No gene is listed for this step.

[Reaction sequence 13 (genes listed for only part of it)]
1) L-Aspartate => Iminoaspartate. L-Aspartate + NAD+ <=> Iminoaspartate + NADH + H+ (R07410, EC 1.4.1.21). Catalysed by aspartate dehydrogenase: aspdh (119013376). Alternatively: L-Aspartate + NADP+ <=> Iminoaspartate + NADPH + H+ (R07407, EC 1.4.1.21). Catalysed by aspartate dehydrogenase: aspdh.
2) Iminoaspartate => Quinolinate. Reaction R04292. No gene is listed for this step.
3) Quinolinate => Nicotinate D-ribonucleotide. Reaction R03348 (119022959), as in step 7 of reaction sequence 2.
4) Nicotinate D-ribonucleotide => Deamino-NAD+. Reaction R03005 (119011202, nmnat2, nmnat1), as in step 8 of reaction sequence 2.
5) Deamino-NAD+ => NAD+. Reaction R00257 (nadsyn1), as in step 9 of reaction sequence 2.

[Reaction sequence 14 (genes listed for only part of it)]
1) Octanoyl-[acp] => [Lipoyl-carrier protein E2]-N6-octanoyl-L-lysine. Octanoyl-[acp] + Lipoyl-carrier protein E2 <=> [Lipoyl-carrier protein E2]-N6-octanoyl-L-lysine + Acyl-carrier protein (R12427, EC 2.3.1.181). Catalysed by lipoyltransferase 1: lipt1 (119015141).
2) [Lipoyl-carrier protein E2]-N6-octanoyl-L-lysine => Enzyme N6-(dihydrolipoyl)lysine. [Lipoyl-carrier protein E2]-N6-octanoyl-L-lysine + [Fe-S] cluster scaffold protein carrying a [4Fe-4S]2+ cluster + 2 S-Adenosyl-L-methionine + 2 Reduced [2Fe-2S] ferredoxin + 8 H+ <=> Enzyme N6-(dihydrolipoyl)lysine + [Fe-S] cluster scaffold protein + 2 Hydrogen sulfide + 4 Fe2+ + 2 L-Methionine + 2 5'-Deoxyadenosine + 2 Oxidized [2Fe-2S] ferredoxin (R12423, EC 2.8.1.8). Catalysed by lipoyl synthase: lias (119018103).
3) From the substrate of step 1: Octanoyl-[acp] => [Glycine cleavage system H]-N6-octanoyl-L-lysine. Reaction R12428. No gene is listed for this step.
4) [Glycine cleavage system H]-N6-octanoyl-L-lysine => Dihydrolipoylprotein. [Glycine cleavage system H]-N6-octanoyl-L-lysine + [Fe-S] cluster scaffold protein carrying a [4Fe-4S]2+ cluster + 2 S-Adenosyl-L-methionine + 2 Reduced [2Fe-2S] ferredoxin + 8 H+ <=> Dihydrolipoylprotein + [Fe-S] cluster scaffold protein + 2 Hydrogen sulfide + 4 Fe2+ + 2 L-Methionine + 2 5'-Deoxyadenosine + 2 Oxidized [2Fe-2S] ferredoxin (R12424, EC 2.8.1.8). Catalysed by lipoyl synthase: lias.

[Further reactions]
L-Glutamate => L-Glutamyl-tRNA(Glu). tRNA(Glu) + L-Glutamate + ATP <=> L-Glutamyl-tRNA(Glu) + Diphosphate + AMP (R05578, EC 6.1.1.17). Catalysed by glutamyl-tRNA synthetase: ears2 (119017188); bifunctional glutamyl/prolyl-tRNA synthetase: eprs1 (119017862).
Malonyl-[acp] methyl ester => 3-Ketoglutaryl-[acp] methyl ester. Malonyl-[acp] methyl ester + Malonyl-[acyl-carrier protein] <=> 3-Ketoglutaryl-[acp] methyl ester + CO2 + Acyl-carrier protein (R10115, EC 2.3.1.179). Catalysed by 3-oxoacyl-[acyl-carrier-protein] synthase II: oxsm (119017217).
Glutaryl-[acp] methyl ester => 3-Ketopimeloyl-[acp] methyl ester. Glutaryl-[acp] methyl ester + Malonyl-[acyl-carrier protein] <=> 3-Ketopimeloyl-[acp] methyl ester + CO2 + Acyl-carrier protein (R10119, EC 2.3.1.179). Catalysed by 3-oxoacyl-[acyl-carrier-protein] synthase II: oxsm.
Riboflavin => FMN. ATP + Riboflavin <=> ADP + FMN (R00549, EC 2.7.1.26). Catalysed by riboflavin kinase: rfk (119018861).
FMN => FAD. ATP + FMN <=> Diphosphate + FAD (R00161, EC 2.7.7.2). Catalysed by FAD synthetase: flad1 (119006648).
5-Methoxy-2-methyl-3-(all-trans-polyprenyl)benzene-1,4-diol => 3-Demethylubiquinol. 5-Methoxy-2-methyl-3-(all-trans-polyprenyl)benzene-1,4-diol + Reduced acceptor + Oxygen <=> 3-Demethylubiquinol + Acceptor + H2O (R12067, EC 1.14.99.60). Catalysed by 3-demethoxyubiquinol 3-hydroxylase: coq7.
Cob(II)yrinate a,c diamide => Adenosyl cobyrinate a,c diamide. 2 ATP + 2 Cob(II)yrinate a,c diamide + [Reduced NADPH---hemoprotein reductase] <=> 2 Triphosphate + 2 Adenosyl cobyrinate a,c diamide + [Oxidized NADPH---hemoprotein reductase] (R12184, EC 2.5.1.17). Catalysed by cob(I)alamin adenosyltransferase: mmab (119018960).
D-Fructose 6-phosphate => D-Mannose 6-phosphate. D-Mannose 6-phosphate <=> D-Fructose 6-phosphate (R00772, EC 5.3.1.8). Catalysed by mannose-6-phosphate isomerase: mpi (119024292).
D-Mannose 6-phosphate <=> D-Mannose 1-phosphate (R01818, EC 5.4.2.8). Catalysed by phosphomannomutase: pmm1 (119014625), pmm2 (119016682).
D-Mannose 1-phosphate => GDP-mannose. GTP + D-Mannose 1-phosphate <=> Diphosphate + GDP-mannose (R00885, EC 2.7.7.13). Catalysed by mannose-1-phosphate guanylyltransferase: gmppb (119021803), gmppaa (119026364).
Dihydropteroate => Dihydrofolate. ATP + Dihydropteroate + L-Glutamate <=> ADP + Orthophosphate + Dihydrofolate (R02237, EC 6.3.2.17). Catalysed by folylpolyglutamate synthase: fpgs (119030238).
Dihydrofolate <=> Tetrahydrofolate. Tetrahydrofolate + NAD+ <=> Dihydrofolate + NADH + H+ (R00936, EC 1.5.1.3). Catalysed by dihydrofolate reductase: dhfr (119019425), zgc:153031 (119025142).
Dihydrofolate <=> Tetrahydrofolate. Tetrahydrofolate + NADP+ <=> Dihydrofolate + NADPH + H+ (R00939, EC 1.5.1.3). Catalysed by dihydrofolate reductase: dhfr, zgc:153031.
2-Oxo-3-hydroxy-4-phosphobutanoate <=> O-Phospho-4-hydroxy-L-threonine. O-Phospho-4-hydroxy-L-threonine + 2-Oxoglutarate <=> 2-Oxo-3-hydroxy-4-phosphobutanoate + L-Glutamate (R05085, EC 2.6.1.52). Catalysed by phosphoserine aminotransferase: psat1 (119018882).
Pyridoxine phosphate => Pyridoxal phosphate. Pyridoxine phosphate + Oxygen <=> Hydrogen peroxide + Pyridoxal phosphate (R00278, EC 1.4.3.5). Catalysed by pyridoxamine 5'-phosphate oxidase: pnpo (119009581).
Thiamin monophosphate => Thiamine. Thiamin monophosphate + H2O <=> Thiamine + Orthophosphate (R02135, EC 3.1.3.1). Catalysed by alkaline phosphatase: alp3 (119013277), alpl (119020658), alpi.1 (119028671), 119028796.
Thiamine => Thiamin diphosphate. ATP + Thiamine <=> AMP + Thiamin diphosphate (R00619, EC 2.7.6.2). Catalysed by thiamine pyrophosphokinase: tpk1 (119008821).
L-Valine <=> 3-Methyl-2-oxobutanoic acid. L-Valine + 2-Oxoglutarate <=> 3-Methyl-2-oxobutanoic acid + L-Glutamate (R01214, EC 2.6.1.42). Catalysed by branched-chain amino acid aminotransferase: bcat2 (119013281), bcat1 (119032090).
3-Aminopropanal => beta-Alanine. 3-Aminopropanal + NAD+ + H2O <=> beta-Alanine + NADH + H+ (R00904, EC 1.2.1.3). Catalysed by aldehyde dehydrogenase (NAD+): 119006796, 119011577, aldh16a1 (119013508), 119030206, aldh3a2b (119031467).
Dihydrolipoylprotein => Enzyme N6-(dihydrolipoyl)lysine. Dihydrolipoylprotein + Lipoyl-carrier protein E2 <=> Glycine cleavage system H + Enzyme N6-(dihydrolipoyl)lysine (R12432, EC 2.3.1.204). Catalysed by lipoyltransferase 1: lipt1.
7,8-Dihydroneopterin 3'-triphosphate => 7,8-Dihydroneopterin. 7,8-Dihydroneopterin 3'-triphosphate + 3 H2O <=> 7,8-Dihydroneopterin + 3 Orthophosphate (R04620, EC 3.1.3.1). Catalysed by alkaline phosphatase: alp3, alpl, alpi.1, 119028796.
Phylloquinol => Vitamin K1 epoxide. Gla protein + Vitamin K1 epoxide + H2O <=> Gla protein precursor + Phylloquinol + CO2 + Oxygen (R05144, EC 4.1.1.90). Catalysed by vitamin K-dependent gamma-carboxylase: ggcx (119030073).
Vitamin K1 epoxide => Phylloquinone. Phylloquinone + Oxidized dithiothreitol + H2O <=> Vitamin K1 epoxide + Dithiothreitol (R03511, EC 1.17.4.4). Catalysed by vitamin-K-epoxide reductase (warfarin-sensitive): vkorc1 (119009859), vkorc1l1 (119031576).
Phylloquinone => Phylloquinol. Phylloquinone + NADH + H+ <=> Phylloquinol + NAD+ (R03816, EC 1.6.5.2). Catalysed by NAD(P)H dehydrogenase (quinone): nqo1 (119018404), 119026501.
Heme => Heme O. Heme + H2O + trans,trans-Farnesyl diphosphate <=> Heme O + Diphosphate (R07411, EC 2.5.1.141). Catalysed by heme o synthase: cox10 (119010196).
Heme O => Heme A. Heme O + H2O + 2 Acceptor <=> Heme A + 2 Reduced acceptor (R07412, EC 1.17.99.9). Catalysed by heme a synthase: cox15 (119033697).
GTP => 7,8-Dihydroneopterin 3'-triphosphate. GTP + H2O <=> 7,8-Dihydroneopterin 3'-triphosphate + Formate (R00424, EC 3.5.4.16). Catalysed by GTP cyclohydrolase IA: gch2 (119009956), gch1 (119018706), 119028813, 119033759.
7,8-Dihydroneopterin 3'-triphosphate => 6-Pyruvoyltetrahydropterin. 7,8-Dihydroneopterin 3'-triphosphate <=> 6-Pyruvoyltetrahydropterin + Triphosphate (R04286, EC 4.2.3.12). Catalysed by 6-pyruvoyltetrahydropterin/6-carboxytetrahydropterin synthase: pts (119010256).
6-Pyruvoyltetrahydropterin => Tetrahydrobiopterin. Tetrahydrobiopterin + 2 NADP+ <=> 6-Pyruvoyltetrahydropterin + 2 NADPH + 2 H+ (R08208, EC 1.1.1.153). Catalysed by sepiapterin reductase: sprb (119019673), spra (119030607).
Menaquinol => 2,3-Epoxymenaquinone. 2,3-Epoxymenaquinone + Gla protein + H2O <=> Menaquinol + Gla protein precursor + CO2 + Oxygen (R09991, EC 4.1.1.90). Catalysed by vitamin K-dependent gamma-carboxylase: ggcx.
2,3-Epoxymenaquinone => Menaquinone. 2,3-Epoxymenaquinone + Dithiothreitol <=> Menaquinone + Oxidized dithiothreitol + H2O (R09992, EC 1.17.4.4). Catalysed by vitamin-K-epoxide reductase (warfarin-sensitive): vkorc1, vkorc1l1.
Menaquinone => Menaquinol. Menaquinone + H+ + NADH <=> Menaquinol + NAD+ (R02964, EC 1.6.5.2). Catalysed by NAD(P)H dehydrogenase (quinone): nqo1, 119026501.
NAD+ => NADP+. ATP + NAD+ <=> ADP + NADP+ (R00104, EC 2.7.1.23). Catalysed by NAD+ kinase: nadkb (119010503), nadka (119022738), nadk2 (119029937).
Dihydrofolate <=> Folate. Dihydrofolate + NAD+ <=> Folate + NADH + H+ (R02235, EC 1.5.1.3). Catalysed by dihydrofolate reductase: dhfr, zgc:153031.
Folate => Tetrahydrofolate. Tetrahydrofolate + 2 NAD+ <=> Folate + 2 NADH + 2 H+ (R00937, EC 1.5.1.3). Catalysed by dihydrofolate reductase: dhfr, zgc:153031.
Tetrahydrofolate <=> THF-L-glutamate. ATP + Tetrahydrofolate + L-Glutamate <=> ADP + Orthophosphate + THF-L-glutamate (R00942, EC 6.3.2.17). Catalysed by folylpolyglutamate synthase: fpgs.
Folate => Tetrahydrofolate. Tetrahydrofolate + 2 NADP+ <=> Folate + 2 NADPH + 2 H+ (R00940, EC 1.5.1.3). Catalysed by dihydrofolate reductase: dhfr, zgc:153031.
Dihydrofolate <=> Folate. Dihydrofolate + NADP+ <=> Folate + NADPH + H+ (R02236, EC 1.5.1.3). Catalysed by dihydrofolate reductase: dhfr, zgc:153031.
Enzyme N6-(dihydrolipoyl)lysine <=> Enzyme N6-(lipoyl)lysine. Enzyme N6-(dihydrolipoyl)lysine + NAD+ <=> Enzyme N6-(lipoyl)lysine + NADH + H+ (R07618, EC 1.8.1.4). Catalysed by dihydrolipoyl dehydrogenase: dldh (119025099).
beta-Carotene => Retinal. beta-Carotene + Oxygen <=> 2 Retinal (R00032, EC 1.13.11.63). Catalysed by beta-carotene 15,15'-dioxygenase: bco1 (119008343), bco1l (119015125).
Pyridoxal <=> Pyridoxal phosphate. Pyridoxal phosphate + H2O <=> Pyridoxal + Orthophosphate (R00173, EC 3.1.3.74). Catalysed by pyridoxal phosphatase: 119019544; pyridoxal phosphate phosphatase PHOSPHO2: phospho2 (119018012).
Pyridoxal <=> Pyridoxal phosphate. ATP + Pyridoxal <=> ADP + Pyridoxal phosphate (R00174, EC 2.7.1.35). Catalysed by pyridoxine kinase: 119026273, 119033893.
L-Methionine => S-Adenosyl-L-methionine. Orthophosphate + Diphosphate + S-Adenosyl-L-methionine <=> ATP + L-Methionine + H2O (R00177, EC 2.5.1.6). Catalysed by S-adenosylmethionine synthetase: 119009819, mat2ab (119019832), mat2aa (119029446), mat2al (119029502), mat2b (119031092), mat1a (119033741).
Nicotinate => Nicotinate D-ribonucleotide. Nicotinate D-ribonucleotide + Diphosphate + ADP + Orthophosphate <=> Nicotinate + 5-Phospho-alpha-D-ribose 1-diphosphate + ATP + H2O + H+ (R01724, EC 6.3.4.21). Catalysed by nicotinate phosphoribosyltransferase: naprt (119029128).
Cob(I)alamin => Cobamide coenzyme. ATP + Cob(I)alamin <=> Triphosphate + Cobamide coenzyme (R01492, EC 2.5.1.17). Catalysed by cob(I)alamin adenosyltransferase: mmab.
Pyridoxine <=> Pyridoxine phosphate. ATP + Pyridoxine <=> ADP + Pyridoxine phosphate (R01909, EC 2.7.1.35). Catalysed by pyridoxine kinase: 119026273, 119033893.
Pyridoxine <=> Pyridoxine phosphate. Pyridoxine + Orthophosphate <=> Pyridoxine phosphate + H2O (R01911, EC 3.1.3.74). Catalysed by pyridoxal phosphatase: 119019544; pyridoxal phosphate phosphatase PHOSPHO2: phospho2.
Retinol <=> Retinal. Retinol + NAD+ <=> Retinal + NADH + H+ (R02124, EC 1.1.1.105). Catalysed by all-trans-retinol dehydrogenase (NAD+): 119011288.
3-(4-Hydroxyphenyl)pyruvate => Homogentisate. 3-(4-Hydroxyphenyl)pyruvate + Oxygen <=> Homogentisate + CO2 (R02521, EC 1.13.11.27). Catalysed by 4-hydroxyphenylpyruvate dioxygenase: hpdb (119019454), hpda (119031265).
L-Cysteine => [Enzyme]-S-sulfanylcysteine. [Enzyme]-cysteine + L-Cysteine <=> [Enzyme]-S-sulfanylcysteine + L-Alanine (R07460, EC 2.8.1.7). Catalysed by cysteine desulfurase: nfs1 (119021603).
Retinol <=> Retinal. Retinol + NADP+ <=> Retinal + NADPH + H+ (R08379, EC 1.1.1.300). Catalysed by short-chain dehydrogenase/reductase 3: dhrs3b (119021690); retinol dehydrogenase 12: rdh12 (119004333), crdhl (119006433), zgc:112332 (119008974), si:dkey-73n8.3 (119008975), rdh12l (119009015), si:ch211-107o10.3 (119017607), 119024071; retinol dehydrogenase 13: 119010255.
7,8-Dihydrobiopterin => Tetrahydrobiopterin. Tetrahydrobiopterin + NADP+ <=> 7,8-Dihydrobiopterin + NADPH + H+ (R11765, EC 1.5.1.3). Catalysed by dihydrofolate reductase: dhfr, zgc:153031.
THF-polyglutamate <=> THF-polyglutamate. ATP + THF-polyglutamate(n) + L-Glutamate <=> ADP + Orthophosphate + THF-polyglutamate(n+1) (R04241, EC 6.3.2.17). Catalysed by folylpolyglutamate synthase: fpgs.
THF-polyglutamate => Tetrahydrofolate. THF-polyglutamate + (n-1) H2O <=> Tetrahydrofolate + (n-1) L-Glutamate (R04242, EC 3.4.19.9). Catalysed by gamma-glutamyl hydrolase: ggh (119008444), gghl (119019044), zgc:171566 (119021831).

Name of this pathway: Biosynthesis of cofactors - Acanthopagrus latus (yellowfin seabream)
KEGG pathway alat01240
Class: Pathway map

[Modules complete in this genome]
Ubiquinone biosynthesis, eukaryotes, 4-hydroxybenzoate + polyprenyl-PP => ubiquinone (M00128)
Adenine ribonucleotide biosynthesis, IMP => ADP,ATP (M00049)
Pyrimidine ribonucleotide biosynthesis, UMP => UDP/UTP,CDP/CTP (M00052)
C1-unit interconversion, eukaryotes (M00141)
Glutathione biosynthesis, glutamate => glutathione (M00118)
Coenzyme A biosynthesis, pantothenate => CoA (M00120)
Heme biosynthesis, animals and fungi, glycine => heme (M00868)
Tetrahydrobiopterin biosynthesis, GTP => BH4 (M00842)
Molybdenum cofactor biosynthesis, GTP => molybdenum cofactor (M00880)
NAD biosynthesis, tryptophan => quinolinate => NAD (M00912)
